Pathway: Degradation of aromatic compounds - Methylosinus sp. C49
KEGG pathway mecq01220
Organism: Methylosinus sp. C49 (Prokaryotes > Bacteria > Alphaproteobacteria > Methylosinus)
The steps and any description are KEGG's general ones. This genome's genes are matched to them by orthology.
Class: Pathway map

Reactions:
  p-Cumate => cis-2,3-Dihydroxy-2,3-dihydro-p-cumate. p-Cumate + Oxygen + NADH + H+ <=> cis-2,3-Dihydroxy-2,3-dihydro-p-cumate + NAD+ (R05247, EC 1.14.12.25). Catalysed by p-cumate 2,3-dioxygenase subunit alpha: MSC49_16400; p-cumate 2,3-dioxygenase subunit beta: MSC49_16390.
  Toluene => Benzyl alcohol. Benzyl alcohol + 2 Oxidized ferredoxin + H2O <=> Toluene + Oxygen + 2 Reduced ferredoxin + 2 H+ (R02550, EC 1.14.15.26, 1.14.13.-). Catalysed by toluene monooxygenase system ferredoxin subunit: MSC49_03140.
  Toluene => 3-Cresol. Toluene + Oxygen + NADPH + H+ <=> 3-Cresol + NADP+ + H2O (R03562, EC 1.14.13.-). Catalysed by toluene monooxygenase system ferredoxin subunit: MSC49_03140.
  Toluene => 4-Cresol. Toluene + NADH + H+ + Oxygen <=> 4-Cresol + NAD+ + H2O (R05666, EC 1.14.13.236). Catalysed by toluene monooxygenase system ferredoxin subunit: MSC49_03140.
  Methane => Methanol. Methane + Oxygen + NADH + H+ <=> Methanol + NAD+ + H2O (R01142, EC 1.14.13.25). Catalysed by methane monooxygenase component A alpha chain: MSC49_12830; methane monooxygenase component A beta chain: MSC49_12820; methane monooxygenase component A gamma chain: MSC49_12800; methane monooxygenase regulatory protein B: MSC49_12810; methane monooxygenase component C: MSC49_12780; methane monooxygenase component D: MSC49_12790.
  1-Hydroxymethylnaphthalene => 1-Naphthaldehyde. 1-Hydroxymethylnaphthalene + NAD+ <=> 1-Naphthaldehyde + NADH + H+ (R06917, EC 1.1.1.1). Catalysed by alcohol dehydrogenase, propanol-preferring: MSC49_34170.
  (2-Naphthyl)methanol => 2-Naphthaldehyde. (2-Naphthyl)methanol + NAD+ <=> 2-Naphthaldehyde + NADH + H+ (R06927, EC 1.1.1.1). Catalysed by alcohol dehydrogenase, propanol-preferring: MSC49_34170.

Modules complete in this genome:
  Methane oxidation, methanotroph, methane => formaldehyde (M00174)
